Glycerolipid metabolism in Aequorivita sublithincola (strain DSM 14238 / LMG 21431 / ACAM 643 / 9-3)
Subsystem of Path2Models BMID000000142347, a genome-scale metabolic model of Aequorivita sublithincola (strain DSM 14238 / LMG 21431 / ACAM 643 / 9-3). It holds 3 reactions and 3 genes.
The model assigns no subsystems; reactions are grouped by the KEGG pathway of their KEGG reaction, so a group may be only a fragment of its pathway. Arrows are two-way because the pipeline did not curate directions.

1. acyl-CoA:1-acyl-sn-glycerol-3-phosphate 2-O-acyltransferase, EC 2.3.1.51
   a 1,2-diacylglycerol-3-phosphate + CoA ⇌ 1-acyl-sn-glycerol 3-phosphate + acyl-CoA  (intracellular)
   Genes: Aeqsu_1288 or Aeqsu_1337

2. ATP:1,2-diacylglycerol 3-phosphotransferase, EC 2.7.1.107
   H(+) + a 1,2-diacylglycerol-3-phosphate + ADP ⇌ ATP + 1,2-diacyl-sn-glycerol  (intracellular)
   Genes: Aeqsu_3062

3. 1,2-diacyl-sn-glycerol 3-phosphate phosphohydrolase, EC 3.1.3.4, 3.1.3.81
   1,2-diacyl-sn-glycerol + phosphate ⇌ a 1,2-diacylglycerol-3-phosphate + H2O  (intracellular)
   Genes: Aeqsu_3062

Genes: Aeqsu_1288, Aeqsu_1337, Aeqsu_3062